Cysteine Metabolism in an organism or community that the file does not name
Subsystem of ModelinRefCondition_ctp_c (bgoli/cbmpy-dev), a genome-scale metabolic model of an organism or community that the file does not name. It holds 6 reactions.
The model file names no subsystems; reactions are grouped by the subsystem or pathway that their identifiers have in BiGG, VMH, KEGG or MetaCyc, so a group may be only a fragment of its pathway.

reaction | equation | compartment | EC | gene rule | PMID
ADSK: adenylyl-sulfate kinase | ATP + Adenosine 5'-phosphosulfate -> ADP + H+ + 3'-Phosphoadenylyl sulfate | cytosol | 2.7.1.25 | - | -
PAPSR: phosphoadenylyl-sulfate reductase (thioredoxin) | 3'-Phosphoadenylyl sulfate + Reduced thioredoxin -> 2 H+ + Adenosine 3',5'-bisphosphate + Sulfite + Oxidized thioredoxin | cytosol | 1.8.4.8 | - | -
BPNT: 3',5'-bisphosphate nucleotidase | H2O + Adenosine 3',5'-bisphosphate -> Phosphate + AMP | cytosol | 3.1.3.7, 3.1.3.97 | - | -
AMPTASECG: Alanyl aminopeptidase (cys-gly) | Cys-Gly + H2O -> Glycine + L-Cysteine | cytosol | 3.4.11.1, 3.4.11.2, 3.4.11.23 | - | -
CYSTA: cysteine transaminase | 2-Oxoglutarate + L-Cysteine <-> L-Glutamate + Mercaptopyruvate | cytosol | 2.6.1.1, 2.6.1.3 | - | -
CYSS: cysteine synthase | O-Acetyl-L-serine + Hydrogen sulfide -> H+ + Acetate + L-Cysteine | cytosol | 2.5.1.47, 2.5.1.65 | - | -